# Glutathione metabolism - Azospirillum brasilense Sp 7
KEGG pathway abf00480
Organism: Azospirillum brasilense Sp 7 (Prokaryotes > Bacteria > Alphaproteobacteria > Azospirillum)
Projected from a reference pathway through KEGG orthologs, so not all of it need apply to this organism.
Class: Metabolism > Metabolism of other amino acids

Glutathione biosynthesis, glutamate => glutathione (module M00118, complete in this genome)
1) L-Glutamate => gamma-L-Glutamyl-L-cysteine. ATP + L-Glutamate + L-Cysteine <=> ADP + Orthophosphate + gamma-L-Glutamyl-L-cysteine (R00894, EC 6.3.2.2). Catalysed by glutamate---cysteine ligase: AMK58_10750; glutamate---cysteine ligase / carboxylate-amine ligase: AMK58_10260.
2) gamma-L-Glutamyl-L-cysteine => Glutathione. ATP + gamma-L-Glutamyl-L-cysteine + Glycine <=> ADP + Orthophosphate + Glutathione (R00497, EC 6.3.2.3). Catalysed by glutathione synthase: AMK58_13795.

Further reactions
  5-Oxoproline => L-Glutamate. ATP + 5-Oxoproline + 2 H2O <=> ADP + Orthophosphate + L-Glutamate (R00251, EC 3.5.2.9). Catalysed by 5-oxoprolinase (ATP-hydrolysing): AMK58_04000; 5-oxoprolinase (ATP-hydrolysing) subunit A: AMK58_17320.
  Glutathione => Cys-Gly + L-Glutamate. Glutathione + H2O <=> Cys-Gly + L-Glutamate (R00494, EC 3.4.19.13). Catalysed by gamma-glutamyltranspeptidase / glutathione hydrolase: AMK58_10740, AMK58_12630, AMK58_25040.
  Glutathione + L-Amino acid => (5-L-Glutamyl)-L-amino acid + Cys-Gly. Glutathione + L-Amino acid <=> Cys-Gly + (5-L-Glutamyl)-L-amino acid (R01262, EC 2.3.2.2). Catalysed by gamma-glutamyltranspeptidase / glutathione hydrolase: AMK58_10740, AMK58_12630, AMK58_25040.
  R-S-Glutathione => R-S-Cysteinylglycine + L-Glutamate. R-S-Glutathione + H2O <=> R-S-Cysteinylglycine + L-Glutamate (R03916, EC 2.3.2.2). Catalysed by gamma-glutamyltranspeptidase / glutathione hydrolase: AMK58_10740, AMK58_12630, AMK58_25040.
  Glutathione <=> Cys-Gly + 5-Oxoproline (R11861, EC 4.3.2.7). Catalysed by glutathione-specific gamma-glutamylcyclotransferase: AMK58_19795.

Other genes on the map
  AMK58_11980: cytochrome

Modules complete in this genome
  Glutathione biosynthesis, glutamate => glutathione (M00118)
